Path2Models BMID000000141008: One carbon pool by folate
Organism: Yersinia enterocolitica serotype O:8 / biotype 1B (strain 8081)
26 reactions and 16 genes.
The model assigns no subsystems; reactions are grouped by the KEGG pathway of their KEGG reaction, so a group may be only a fragment of its pathway. Arrows are two-way because the pipeline did not curate directions.

- (6R)-5,10-methylenetetrahydrofolate + dUMP <-> dTMP + dihydrofolate(2-) in the intracellular. 5,10-Methylenetetrahydrofolate:dUMP C-methyltransferase (EC 2.1.1.45), encoded by YE3317.
- H(+) + NADH(2-) + dihydrofolate(2-) <-> (6S)-5,6,7,8-tetrahydrofolate + NAD(+) in the intracellular. 5,6,7,8-tetrahydrofolate:NAD+ oxidoreductase (EC 1.5.1.3), encoded by YE0626.
- H(+) + NADH(2-) + folate <-> dihydrofolate(2-) + NAD(+) in the intracellular. dihydrofolate:NAD+ oxidoreductase (EC 1.5.1.3), encoded by YE0626.
- H(+) + dihydrofolate(2-) + NADPH <-> NADP(+) + (6S)-5,6,7,8-tetrahydrofolate in the intracellular. 5,6,7,8-tetrahydrofolate:NADP+ oxidoreductase (EC 1.5.1.3), encoded by YE0626.
- H(+) + NADPH + folate <-> dihydrofolate(2-) + NADP(+) in the intracellular. dihydrofolate:NADP+ oxidoreductase (EC 1.5.1.3), encoded by YE0626.
- H(+) + (6R)-5,10-methylenetetrahydrofolate + NADPH <-> 5-methyltetrahydrofolate(2-) + NADP(+) in the intracellular. 5-methyltetrahydrofolate:NADP+ oxidoreductase (EC 1.5.1.20, 1.7.99.5), encoded by YE0114.
- L-methionine zwitterion + (6S)-5,6,7,8-tetrahydrofolate <-> homocysteine zwitterion + 5-methyltetrahydrofolate(2-) in the intracellular. 5-Methyltetrahydrofolate:L-homocysteine S-methyltransferase (EC 2.1.1.13, 2.1.1.14), encoded by YE3875 or YE0249.
- H(+) + NADH(2-) + (6R)-5,10-methylenetetrahydrofolate <-> 5-methyltetrahydrofolate(2-) + NAD(+) in the intracellular. 5-methyltetrahydrofolate:NAD+ oxidoreductase (EC 1.5.1.20), encoded by YE0114.
- 2 H(+) + 2 reduced ferredoxin + (6R)-5,10-methylenetetrahydrofolate <-> 2 oxidized ferredoxin + 5-methyltetrahydrofolate(2-) in the intracellular. 5-methyltetrahydrofolate:ferredoxin oxidoreductase (EC 1.5.7.1), encoded by YE0114.
- 2 H(+) + 2 NADH(2-) + folate <-> (6S)-5,6,7,8-tetrahydrofolate + 2 NAD(+) in the intracellular. 5,6,7,8-tetrahydrofolate:NAD+ oxidoreductase (EC 1.5.1.3), encoded by YE0626.
- (6R)-5,10-methylenetetrahydrofolate + NAD(+) <-> NADH(2-) + (6R)-5,10-methenyltetrahydrofolate in the intracellular. 5,10-methylenetetrahydrofolate:NAD+ oxidoreductase (EC 1.5.1.15, 1.5.1.5), encoded by YE3045.
- H2O + N(1)-(5-phospho-D-ribosyl)glycinamide(1-) + (6R)-5,10-methenyltetrahydrofolate <-> 2 H(+) + N(2)-formyl-N(1)-(5-phospho-D-ribosyl)glycinamide(2-) + (6S)-5,6,7,8-tetrahydrofolate in the intracellular. R04326 (EC 2.1.2.2), encoded by YE1125 or YE1784.
- H(+) + N(2)-formyl-N(1)-(5-phospho-D-ribosyl)glycinamide(2-) + (6S)-5,6,7,8-tetrahydrofolate <-> 10-formyltetrahydrofolate(2-) + N(1)-(5-phospho-D-ribosyl)glycinamide(1-) in the intracellular. 10-Formyltetrahydrofolate:5'-phosphoribosylglycinamide formyltransferase (EC 2.1.2.2), encoded by YE1125 or YE1784 or YE0303 or YE1997.
- 10-formyltetrahydrofolate(2-) + 5-amino-1-(5-phospho-D-ribosyl)imidazole-4-carboxamide(2-) <-> 5-formamido-1-(5-phospho-D-ribosyl)imidazole-4-carboxamide(2-) + (6S)-5,6,7,8-tetrahydrofolate in the intracellular. 10-Formyltetrahydrofolate:5'-phosphoribosyl-5-amino-4-imidazolecarboxamide formyltransferase (EC 2.1.2.3), encoded by YE0303 or YE1125 or YE1784 or YE1997.
- (6R)-5,10-methylenetetrahydrofolate + H2O + glycine <-> L-serine + (6S)-5,6,7,8-tetrahydrofolate in the intracellular. 5,10-Methylenetetrahydrofolate:glycine hydroxymethyltransferase (EC 2.1.2.1), encoded by YE1047 or YE3393.
- NH4(+) + dihydrolipoylprotein + (6R)-5,10-methylenetetrahydrofolate <-> (6S)-5,6,7,8-tetrahydrofolate + S(8)-aminomethyldihydrolipoylprotein in the intracellular. S-aminomethyldihydrolipoylprotein:(6S)-tetrahydrofolate aminomethyltransferase (ammonia-forming) (EC 2.1.2.10), encoded by YE3393 or YE1047.
- H2O + 10-formyltetrahydrofolate(2-) <-> H(+) + formate + (6S)-5,6,7,8-tetrahydrofolate in the intracellular. 10-Formyltetrahydrofolate amidohydrolase (EC 3.5.1.10), encoded by YE2247.
- ATP + formate + (6S)-5,6,7,8-tetrahydrofolate <-> 10-formyltetrahydrofolate(2-) + ADP + phosphate in the intracellular. Formate:tetrahydrofolate ligase (ADP-forming) (EC 3.5.4.9, 6.3.4.3), encoded by YE1997 or YE0303 or YE1125 or YE1784.
- H2O + (6R)-5,10-methenyltetrahydrofolate <-> H(+) + 10-formyltetrahydrofolate(2-) in the intracellular. 5,10-Methenyltetrahydrofolate 5-hydrolase (decyclizing) (EC 3.5.4.9, 6.3.4.3), encoded by YE3045.
- (6S)-5,6,7,8-tetrahydrofolate + N-formylmethionyl-tRNA(fMet) <-> 10-formyltetrahydrofolate(2-) + Met-tRNA(Met) in the intracellular. 10-Formyltetrahydrofolate:L-methionyl-tRNA N-formyltransferase (EC 2.1.2.9), encoded by YE3890.
- 2 H(+) + 2 NADPH + folate <-> 2 NADP(+) + (6S)-5,6,7,8-tetrahydrofolate in the intracellular. 5,6,7,8-tetrahydrofolate:NADP+ oxidoreductase (EC 1.5.1.3), encoded by YE0626.
- (6R)-5,10-methylenetetrahydrofolate + NADP(+) <-> (6R)-5,10-methenyltetrahydrofolate + NADPH in the intracellular. 5,10-methylenetetrahydrofolate:NADP+ oxidoreductase (EC 1.5.1.5), encoded by YE3045.
- H(+) + ATP + 5-Formyltetrahydrofolate <-> H(+) + (6R)-5,10-methenyltetrahydrofolate + ADP + phosphate in the intracellular. 5-Formyltetrahydrofolate cyclo-ligase (ADP-forming) (EC 6.3.3.2), encoded by YE3399.
- H2O + (6R)-5,10-methenyltetrahydrofolate <-> H(+) + 5-Formyltetrahydrofolate in the intracellular. S-Aminomethyldihydrolipoylprotein:(6S)-tetrahydrofolate aminomethyltransferase (ammonia-forming) (EC 2.1.2.10), encoded by YE3393.
- L-glutamate + 5-formimidoyltetrahydrofolate(2-) <-> N-formimidoyl-L-glutamate(1-) + (6S)-5,6,7,8-tetrahydrofolate in the intracellular. 5-Formiminotetrahydrofolate:L-glutamate N-formiminotransferase (EC 2.1.2.5, 4.3.1.4), encoded by YE2462.
- D-alanine zwitterion + (6R)-5,10-methylenetetrahydrofolate + H2O <-> 2-methylserine zwitterion + (6S)-5,6,7,8-tetrahydrofolate in the intracellular. 5,10-Methylenetetrahydrofolate:D-alanine 2-hydroxymethyltransferase (EC 2.1.2.7), encoded by YE1047 or YE3393.

Genes: YE1125, YE1784, YE0303, YE1997, YE3317, YE1047, YE3393, YE3875, YE0249, YE2247, YE0626, YE0114, YE3045, YE3399, YE3890, YE2462